1496.5981.PATRIC.KEGGprot.bhi (csbl/cdifficile_diet_interactions): Fatty acid biosynthesis
Organism: an organism or community that the file does not name
22 reactions and 16 genes.
The model file names no subsystems; reactions are grouped by the subsystem or pathway that their identifiers have in BiGG, VMH, KEGG or MetaCyc, so a group may be only a fragment of its pathway.
Identifiers like bhy:BHWA1_00910 are KEGG genes, often of other species, which seem to stand in for this genome's matching genes.

- D-3-Hydroxydodecanoyl-[acp] + NADP <-> 3-oxododecanoyl-acp + NADPH in the cytosol. 3-Oxo-Dodecanoyl-[Acyl-Carrier Protein] Reductase (EC 1.1.1.100, 2.3.1.85, 2.3.1.86), encoded by bhy:BHWA1_00910 or dwd:DSCW_59070 or cdc:CD196_2416 or dwd:DSCW_59060 or cdf:CD630_11820.
- Decanoyl-ACP + Malonyl-acyl-carrierprotein- <-> CO2 + 3-oxododecanoyl-acp + ACP in the cytosol. 3-oxo-dodecanoyl-[acyl-carrier protein] synthase (EC 2.3.1.179, 2.3.1.180, 2.3.1.41), encoded by cdf:CD630_11840.
- Butyryl-ACP + Malonyl-acyl-carrierprotein- <-> CO2 + 3-Oxohexanoyl-[acp] + ACP in the cytosol. 3-oxo-hexanoyl-[acyl-carrier protein] synthase (EC 2.3.1.179, 2.3.1.180, 2.3.1.41), encoded by cdf:CD630_11840.
- D-3-Hydroxyhexanoyl-[acp] + NADP <-> 3-Oxohexanoyl-[acp] + NADPH in the cytosol. 3-Hydroxyhexanoyl-[Acyl-Carrier Protein] Reductase (EC 1.1.1.100, 2.3.1.85, 2.3.1.86), encoded by bhy:BHWA1_00910 or dwd:DSCW_59070 or cdc:CD196_2416 or dwd:DSCW_59060 or cdf:CD630_11820.
- Octanoyl-ACP + Malonyl-acyl-carrierprotein- <-> 3-oxodecanoyl-acp + CO2 + ACP in the cytosol. 3-oxo-decanoyl-[acyl-carrier protein] synthase (EC 2.3.1.179, 2.3.1.180, 2.3.1.41), encoded by cdf:CD630_11840.
- Dodecanoyl-ACP + Malonyl-acyl-carrierprotein- <-> CO2 + 3-oxotetradecanoyl-acp + ACP in the cytosol. Beta-Ketoacyl-Acp Synthetase (EC 2.3.1.179, 2.3.1.180, 2.3.1.41), encoded by cdf:CD630_11840.
- HMA + NADP <-> 3-oxotetradecanoyl-acp + NADPH in the cytosol. 3-Oxo-Meristoyl-[Acyl-Carrier Protein] Reductase (EC 1.1.1.100, 2.3.1.85, 2.3.1.86), encoded by bhy:BHWA1_00910 or dwd:DSCW_59070 or cdc:CD196_2416 or dwd:DSCW_59060 or cdf:CD630_11820.
- Hexanoyl-ACP + H+ + Malonyl-acyl-carrierprotein- <-> 3-oxooctanoyl-acp + CO2 + ACP in the cytosol. 3-oxo-octanoyl-[acyl-carrier protein] synthase (EC 2.3.1.179, 2.3.1.180, 2.3.1.41), encoded by cdf:CD630_11840.
- Acetyl-ACP + Malonyl-acyl-carrierprotein- <-> Acetoacetyl-ACP + CO2 + ACP in the cytosol. Acetoacetyl-[Acyl-Carrier Protein] Synthase (EC 2.3.1.179, 2.3.1.180, 2.3.1.41), encoded by cdf:CD630_11840.
- hexadecanoyl-acp + H+ + Malonyl-acyl-carrierprotein- <-> 3-Oxostearoyl-[acp] + CO2 + ACP in the cytosol. 3-Oxoacyl-[Acyl-Carrier-Protein] Synthase Homolog (EC 2.3.1.-, 2.3.1.179, 2.3.1.41), encoded by cdf:CD630_11840.
- Palmitate + ATP + CoA -> Palmitoyl-CoA + PPi + AMP + H+ in the cytosol. Acyl-Coenzyme A Ligase (EC 6.2.1.3), encoded by ipo:Ilyop_2170 or bgm:CAL15_20670 or cdy:F3K33_18190 or csr:Cspa_c50310.
- ATP + Acetyl-CoA + H2CO3 -> Malonyl-CoA + ADP + Phosphate + H+ in the cytosol. ACCOACr (EC 6.4.1.2), encoded by cdf:CD630_19380 or cdf:CD630_19390 or cdf:CD630_19370 or cdf:CD630_19360.
- (R)-3-Hydroxyoctanoyl-[acyl-carrier protein] <-> (2E)-Octenoyl-[acp] + H2O in the cytosol. Fatty-Acid Synthase (EC 2.3.1.85, 2.3.1.86, 4.2.1.58), encoded by cdf:CD630_01280.
- NAD + Octanoyl-ACP <-> NADH + H+ + (2E)-Octenoyl-[acp] in the cytosol. Trans Oct-2-Enoyl-[Acp] Reductase (EC 1.3.1.9, 2.3.1.86), encoded by cdf:CD630_11800.
- D-3-Hydroxyhexanoyl-[acp] <-> (2E)-Hexenoyl-[acp] + H2O in the cytosol. Fatty-Acid Synthase (EC 2.3.1.85, 2.3.1.86, 4.2.1.58), encoded by cdf:CD630_01280.
- NAD + Hexanoyl-ACP <-> NADH + H+ + (2E)-Hexenoyl-[acp] in the cytosol. Trans Hex-2-Enoyl-[Acp]-Reductase (EC 1.3.1.9, 2.3.1.86), encoded by cdf:CD630_11800.
- (R)-3-Hydroxydecanoyl-[acyl-carrier protein] <-> (2E)-Decenoyl-[acp] + H2O + H+ in the cytosol. Fatty-Acid Synthase (EC 2.3.1.85, 2.3.1.86, 4.2.1.58), encoded by cdf:CD630_01280.
- (R)-3-Hydroxybutanoyl-[acyl-carrier protein] <-> But-2-enoyl-[acyl-carrier protein] + H2O in the cytosol. Crotonoyl-[Acyl-Carrier-Protein] Hydratase (EC 4.2.1.58), encoded by cdf:CD630_01280.
- D-3-Hydroxydodecanoyl-[acp] <-> (2E)-Dodecenoyl-[acp] + H2O in the cytosol. Fatty-Acid Synthase (EC 2.3.1.85, 2.3.1.86, 4.2.1.58), encoded by cdf:CD630_01280.
- NAD + Dodecanoyl-ACP <-> NADH + 2 H+ + (2E)-Dodecenoyl-[acp] in the cytosol. Trans Dodec-2-Enoyl-[Acp] Reductase (EC 1.3.1.9, 2.3.1.86), encoded by cdf:CD630_11800.
- HMA <-> (2E)-Tetradecenoyl-[acp] + H2O in the cytosol. Fatty-Acid Synthase (EC 2.3.1.85, 2.3.1.86, 4.2.1.59), encoded by cdf:CD630_01280.
- R-3-hydroxypalmitoyl-acyl-carrierprotein- + 2 H+ <-> (2E)-Hexadecenoyl-[acp] + H2O in the cytosol. Fatty-Acid Synthase (EC 2.3.1.85, 2.3.1.86, 4.2.1.61), encoded by cdf:CD630_01280.